# Phenylalanine, tyrosine and tryptophan biosynthesis - Francisella tularensis subsp. holarctica OSU18
KEGG pathway fth00400
Organism: Francisella tularensis subsp. holarctica OSU18 (Prokaryotes > Bacteria > other Gammaproteobacteria > Francisella)
Genes are placed on KEGG's reference pathway by orthology. The organism may not use every step.
Class: Metabolism > Amino acid metabolism

Shikimate pathway, phosphoenolpyruvate + erythrose-4P => chorismate (module M00022, complete in this genome)
(1) Phosphoenolpyruvate + D-Erythrose 4-phosphate => 2-Dehydro-3-deoxy-D-arabino-heptonate 7-phosphate. Phosphoenolpyruvate + D-Erythrose 4-phosphate + H2O <=> 2-Dehydro-3-deoxy-D-arabino-heptonate 7-phosphate + Orthophosphate (R01826, EC 2.5.1.54). Catalysed by 3-deoxy-7-phosphoheptulonate synthase: aroG (FTH_1217).
(2) 2-Dehydro-3-deoxy-D-arabino-heptonate 7-phosphate => 3-Dehydroquinate. 2-Dehydro-3-deoxy-D-arabino-heptonate 7-phosphate <=> 3-Dehydroquinate + Orthophosphate (R03083, EC 4.2.3.4). Catalysed by 3-dehydroquinate synthase: aroB (FTH_0795).
(3) 3-Dehydroquinate <=> 3-Dehydroshikimate. 3-Dehydroquinate <=> 3-Dehydroshikimate + H2O (R03084, EC 4.2.1.10). Catalysed by 3-dehydroquinate dehydratase II: aroD (FTH_1539).
(4) 3-Dehydroshikimate <=> Shikimate. Shikimate + NADP+ <=> 3-Dehydroshikimate + NADPH + H+ (R02413, EC 1.1.1.25). Catalysed by shikimate dehydrogenase: aroE1 (FTH_0167).
(5) Shikimate => Shikimate 3-phosphate. ATP + Shikimate <=> ADP + Shikimate 3-phosphate (R02412, EC 2.7.1.71). Catalysed by shikimate kinase: aroK (FTH_0794).
(6) Shikimate 3-phosphate <=> 5-O-(1-Carboxyvinyl)-3-phosphoshikimate. Phosphoenolpyruvate + Shikimate 3-phosphate <=> Orthophosphate + 5-O-(1-Carboxyvinyl)-3-phosphoshikimate (R03460, EC 2.5.1.19). Catalysed by 3-phosphoshikimate 1-carboxyvinyltransferase: aroA (FTH_0841).
(7) 5-O-(1-Carboxyvinyl)-3-phosphoshikimate => Chorismate. 5-O-(1-Carboxyvinyl)-3-phosphoshikimate <=> Chorismate + Orthophosphate (R01714, EC 4.2.3.5). Catalysed by chorismate synthase: FTH_0370.

Tryptophan biosynthesis, chorismate => tryptophan (module M00023, complete in this genome)
(1) Chorismate => Anthranilate. Chorismate + Ammonia <=> Anthranilate + Pyruvate + H2O (R00985, EC 4.1.3.27). Catalysed by anthranilate synthase component I: trpE2 (FTH_1883); anthranilate synthase component II: trpG2 (FTH_1882), trpG1 (FTH_1236). Alternatively: Chorismate + L-Glutamine <=> Anthranilate + Pyruvate + L-Glutamate (R00986, EC 4.1.3.27). Catalysed by anthranilate synthase component I: trpE2; anthranilate synthase component II: trpG2, trpG1.
(2) Anthranilate <=> N-(5-Phospho-D-ribosyl)anthranilate. N-(5-Phospho-D-ribosyl)anthranilate + Diphosphate <=> Anthranilate + 5-Phospho-alpha-D-ribose 1-diphosphate (R01073, EC 2.4.2.18). Catalysed by anthranilate phosphoribosyltransferase: trpD (FTH_1881).
(3) N-(5-Phospho-D-ribosyl)anthranilate <=> 1-(2-Carboxyphenylamino)-1-deoxy-D-ribulose 5-phosphate (R03509, EC 5.3.1.24). Catalysed by indole-3-glycerol phosphate synthase / phosphoribosylanthranilate isomerase: trpC_trpF (FTH_1875).
(4) 1-(2-Carboxyphenylamino)-1-deoxy-D-ribulose 5-phosphate <=> Indoleglycerol phosphate. 1-(2-Carboxyphenylamino)-1-deoxy-D-ribulose 5-phosphate <=> Indoleglycerol phosphate + CO2 + H2O (R03508, EC 4.1.1.48). Catalysed by indole-3-glycerol phosphate synthase / phosphoribosylanthranilate isomerase: trpC_trpF.
(5) Indoleglycerol phosphate <=> L-Tryptophan. L-Serine + Indoleglycerol phosphate <=> L-Tryptophan + D-Glyceraldehyde 3-phosphate + H2O (R02722, EC 4.2.1.20). Catalysed by tryptophan synthase alpha chain: trpA (FTH_0092); tryptophan synthase beta chain: trpB (FTH_0093).

Phenylalanine biosynthesis, chorismate => phenylpyruvate => phenylalanine (module M00024, partly present)
(1) Chorismate <=> Prephenate (R01715, EC 5.4.99.5). Catalysed by chorismate mutase: FTH_0326.
(2) Prephenate => Phenylpyruvate. Prephenate <=> Phenylpyruvate + H2O + CO2 (R01373, EC 4.2.1.51, 4.2.1.91). Catalysed by cyclohexadienyl dehydratase: FTH_0181; prephenate dehydratase: pheA (FTH_1301).
(3) Phenylpyruvate <=> L-Phenylalanine. L-Phenylalanine + 2-Oxoglutarate <=> Phenylpyruvate + L-Glutamate (R00694, EC 2.6.1.1). Catalysed by aspartate aminotransferase: aat (FTH_0783), FTH_0378.

Tyrosine biosynthesis, chorismate => HPP => tyrosine (module M00025, partly present)
(1) Chorismate <=> Prephenate. Reaction R01715 (FTH_0326), as in step 1 of module M00024.
(2) Prephenate <=> 3-(4-Hydroxyphenyl)pyruvate. Prephenate + NAD+ <=> 3-(4-Hydroxyphenyl)pyruvate + CO2 + NADH + H+ (R01728, EC 1.3.1.12). Catalysed by prephenate dehydrogenase: tyrA (FTH_0048).
(3) 3-(4-Hydroxyphenyl)pyruvate <=> L-Tyrosine. L-Tyrosine + 2-Oxoglutarate <=> 3-(4-Hydroxyphenyl)pyruvate + L-Glutamate (R00734, EC 2.6.1.1). Catalysed by aspartate aminotransferase: aat, FTH_0378.

Further reactions
- L-Arogenate => L-Phenylalanine. L-Arogenate <=> L-Phenylalanine + H2O + CO2 (R00691, EC 4.2.1.51, 4.2.1.91). Catalysed by cyclohexadienyl dehydratase: FTH_0181; prephenate dehydratase: pheA.
- Indoleglycerol phosphate <=> Indole. Indoleglycerol phosphate <=> Indole + D-Glyceraldehyde 3-phosphate (R02340, EC 4.2.1.20). Catalysed by tryptophan synthase alpha chain: trpA; tryptophan synthase beta chain: trpB.
- Indole => L-Tryptophan. L-Serine + Indole <=> L-Tryptophan + H2O (R00674, EC 4.2.1.20). Catalysed by tryptophan synthase alpha chain: trpA; tryptophan synthase beta chain: trpB.

Modules complete in this genome
- Shikimate pathway, phosphoenolpyruvate + erythrose-4P => chorismate (M00022)
- Tryptophan biosynthesis, chorismate => tryptophan (M00023)
